AGORA2 Lactobacillus paracasei subsp paracasei Lpp230: Lipopolysaccharide biosynthesis
Organism: Lactobacillus paracasei subsp paracasei Lpp230
3 reactions and 4 genes.
Reactions are grouped by the subsystem they have in other AGORA2 strains.

- D-Glycero-D-manno-heptose 1,7-bisphosphate + H2O => D-Glycero-D-manno-heptose 1-phosphate + phosphate in the cytoplasm. D-glycero-D-manno-heptose 1,7-bisphosphate phosphatase (EC 3.1.3.82, 3.1.3.83), encoded by LPP230_RS00125.
- CTP + 3-Deoxy-D-manno-2-octulosonate => CMP-3-deoxy-D-manno-octulosonate + Diphosphate in the cytoplasm. 3-deoxy-manno-octulosonate cytidylyltransferase (EC 2.7.7.38), encoded by LPP230_RS07165 or WP_016384520.1.
- dTDP-4-dehydro-6-deoxy-L-mannose(2-) + H+ + NADPH <=> dTDP-L-rhamnose + NADP+ in the cytoplasm. dTDP-4-dehydrorhamnose reductase, reversible (EC 1.1.1.133), encoded by LPP230_RS09390 or LPP230_RS09390.

Genes: LPP230_RS00125, LPP230_RS07165, WP_016384520.1, LPP230_RS09390